Gut microbiome atlas model msp_0340: One carbon pool by folate
Organism: [Clostridium] leptum (metagenomic species pangenome msp_0340)
14 reactions.
The model file names no subsystems; reactions are grouped by the subsystem or pathway that their identifiers have in BiGG, VMH, KEGG or MetaCyc, so a group may be only a fragment of its pathway.

1. 5,6,7,8-Tetrahydrofolate:NAD+ oxidoreductase (rxn00684), EC 1.5.1.3
   NADH + H+ + Dihydrofolate -> NAD + Tetrahydrofolate  (cytosol)

2. Formate:tetrahydrofolate ligase (ADP-forming) (rxn00690), EC 3.5.4.9, 6.3.4.3
   ATP + Formate + Tetrahydrofolate -> ADP + Phosphate + 10-Formyltetrahydrofolate  (cytosol)

3. 5,10-Methenyltetrahydrofolate 5-hydrolase(decyclizing) (rxn01211), EC 3.5.4.9, 6.3.4.3
   H2O + 5-10-Methenyltetrahydrofolate <-> H+ + 10-Formyltetrahydrofolate  (cytosol)

4. 10-Formyltetrahydrofolate:L-methionyl-tRNA N-formyltransferase (rxn06538), EC 2.1.2.9
   10-Formyltetrahydrofolate + L-Methionyl-tRNA -> H+ + Tetrahydrofolate + N-Formylmethionyl-tRNA  (cytosol)

5. dihydrofolate reductase (rxn12649), EC 1.5.1.3
   2 NADP + Tetrahydrofolate -> 2 NADPH + 2 H+ + Folate  (cytosol)

6. 5,6,7,8-Tetrahydrofolate:NAD+ oxidoreductase (rxn14120), EC 1.5.1.3
   2 NAD + Tetrahydrofolate <-> 2 NADH + 2 H+ + Folate  (cytosol)

7. 5,6,7,8-Tetrahydrofolate:NADP+ oxidoreductase (rxn00686), EC 1.5.1.3
   NADPH + H+ + Dihydrofolate -> NADP + Tetrahydrofolate  (cytosol)

8. 5,10-methylenetetrahydrofolate:NADP+ oxidoreductase (rxn00907), EC 1.5.1.5
   NADP + 5-10-Methylenetetrahydrofolate <-> NADPH + 5-10-Methenyltetrahydrofolate  (cytosol)

9. rxn03005, EC 2.1.2.2
   H2O + 5-10-Methenyltetrahydrofolate + GAR -> 2 H+ + Tetrahydrofolate + N-Formyl-GAR  (cytosol)

10. 5-methyltetrahydrofolate:NADP+ oxidoreductase (rxn00910), EC 1.5.1.20, 1.7.99.5
   NADPH + H+ + 5-10-Methylenetetrahydrofolate -> NADP + 5-Methyltetrahydrofolate  (cytosol)

11. Dihydrofolate:NAD+ oxidoreductase (rxn01601), EC 1.5.1.3
   NAD + Dihydrofolate -> NADH + H+ + Folate  (cytosol)

12. Dihydrofolate:NADP+ oxidoreductase (rxn01602), EC 1.5.1.3
   NADP + Dihydrofolate -> NADPH + H+ + Folate  (cytosol)

13. 5-Formyltetrahydrofolate cyclo-ligase (ADP-forming) (rxn01653), EC 6.3.3.2
   ATP + 5-Formyltetrahydrofolate -> ADP + Phosphate + 5-10-Methenyltetrahydrofolate  (cytosol)

14. 5-methyltetrahydrofolate:NAD+ oxidoreductase (rxn04954), EC 1.5.1.20
   NADH + H+ + 5-10-Methylenetetrahydrofolate -> NAD + 5-Methyltetrahydrofolate  (cytosol)